D-Glutamine and D-glutamate metabolism in Amylolactobacillus amylophilus DSM 20533 = JCM 1125
Subsystem of Lactobacillus amylophilus DSM 20533 = JCM 1125 (Tjmoutinho/Lactobacillus), a genome-scale metabolic model of Amylolactobacillus amylophilus DSM 20533 = JCM 1125. It holds 3 reactions and 3 genes.
The model file names no subsystems; reactions are grouped by the subsystem or pathway that their identifiers have in BiGG, VMH, KEGG or MetaCyc, so a group may be only a fragment of its pathway.

1. glutamate racemase (rxn00193_c), EC 5.1.1.3
   L-Glutamate ⇌ D-Glutamate  (cytosol)
   Genes: 1423721_._4_._peg_._872 or 1423721_._4_._peg_._134

2. UDP-N-acetylmuramoyl-L-alanine:D-glutamate ligase(ADP-forming) (rxn02008_c), EC 6.3.2.9
   ATP + D-Glutamate + UDP-N-acetylmuramoyl-L-alanine → ADP + Phosphate + H+ + UDP-N-acetylmuramoyl-L-alanyl-D-glutamate  (cytosol)
   Genes: 1423721_._4_._peg_._524

3. UDP-N-acetylmuramate:L-alanine ligase (ADP-forming) (rxn02286_c), EC 6.3.2.8
   ATP + L-Alanine + UDP-MurNAc → ADP + Phosphate + H+ + UDP-N-acetylmuramoyl-L-alanine  (cytosol)

Genes: 1423721_._4_._peg_._524, 1423721_._4_._peg_._872, 1423721_._4_._peg_._134